Taurine and hypotaurine metabolism in Corynebacterium diphtheriae bv. mitis str. ISS 3319
Subsystem of 1450520.3 (emmamglass/ProbioticsAndWomensHealth), a genome-scale metabolic model of Corynebacterium diphtheriae bv. mitis str. ISS 3319. It holds 3 reactions and 3 genes.
The model file names no subsystems; reactions are grouped by the subsystem or pathway that their identifiers have in BiGG, VMH, KEGG or MetaCyc, so a group may be only a fragment of its pathway.
Identifiers like hpaz:K756_11830 are KEGG genes, often of other species, which seem to stand in for this genome's matching genes.

1. (5-L-Glutamyl)-Peptide:Taurine 5-Glutamyltransferase (rxn06025_c), EC 2.3.2.2
   Taurine + (5-L-Glutamyl)-peptide <=> 5-Glutamyl-taurine + Peptide  (cytosol)
   Genes: hpaz:K756_11830

2. Acetate Kinase (Ec:2.7.2.1) (rxn34299_c), EC 2.7.2.15
   ATP + Acetate <=> ADP + Acetylphosphate  (cytosol)
   Genes: cdh:CDB402_1909

3. Acetyl-Coa:Phosphate Acetyltransferase (rxn34298_c), EC 2.3.1.8
   Phosphate + Acetyl-CoA <=> CoA + Acetylphosphate  (cytosol)
   Genes: cdip:ERS451417_02058

Genes: hpaz:K756_11830, cdh:CDB402_1909, cdip:ERS451417_02058